Homologous recombination - Chlamydia trachomatis L2b/Ams3
KEGG pathway ctlm03440
Organism: Chlamydia trachomatis L2b/Ams3 (Prokaryotes > Bacteria > Chlamydiota > Chlamydia)
Derived from the reference map by orthology, which does not show that the pathway is active here.
Only part of this genome's gene assignments is listed here.
Class: Genetic Information Processing > Replication and repair

Genes:
- L2BAMS3_00527: Holliday junction resolvase [K01159; EC 3.1.21.10]
- L2BAMS3_00841: DNA primase [K02316; EC 2.7.7.101]
- L2BAMS3_00572: DNA polymerase III subunit alpha [K02337; EC 2.7.7.7]
- L2BAMS3_00078: DNA polymerase III subunit beta [K02338; EC 2.7.7.7]
- L2BAMS3_00188: DNA polymerase III subunit delta' [K02343; EC 2.7.7.7]
- L2BAMS3_00526: Holliday junction DNA helicase RuvA [K03550]
- L2BAMS3_00042: Holliday junction DNA helicase RuvB [K03551; EC 5.6.2.4]
- L2BAMS3_00682: recombinase A [K03553]
- L2BAMS3_00671: exonuclease V subunit beta [K03582; EC 3.1.11.5]
- L2BAMS3_00491: DNA repair protein RecO [K03584]
- L2BAMS3_00826: primosome assembly protein PriA [K04066; EC 5.6.2.4]
- L2BAMS3_00466: ssDNA exonuclease RecJ [K07462; EC 3.1.-.-]
